# Alanine, aspartate and glutamate metabolism - Sphingobacterium sp. R2
KEGG pathway sprz00250
Organism: Sphingobacterium sp. R2 (Prokaryotes > Bacteria > Bacteroidota > Sphingobacterium)
Projected from a reference pathway through KEGG orthologs, so not all of it need apply to this organism.
Only part of this genome's gene assignments is listed here.
Class: Metabolism > Amino acid metabolism

[Reactions]
L-Glutamate <=> Ammonia + 2-Oxoglutarate. L-Glutamate + NADP+ + H2O <=> 2-Oxoglutarate + Ammonia + NADPH + H+ (R00248, EC 1.4.1.13, 1.4.1.4). Catalysed by glutamate dehydrogenase (NADP+): gdhA (VXM68_15915); glutamate synthase (NADPH) large chain: gltB (VXM68_08925).
L-Glutamine + 2-Oxoglutarate => L-Glutamate. 2 L-Glutamate + NADP+ <=> L-Glutamine + 2-Oxoglutarate + NADPH + H+ (R00114, EC 1.4.1.13). Catalysed by glutamate synthase (NADPH) large chain: gltB.
L-Glutamine => Ammonia + L-Glutamate. L-Glutamine + H2O <=> L-Glutamate + Ammonia (R00256, EC 3.5.1.2, 6.3.5.5). Catalysed by glutaminase: glsA (VXM68_16495); carbamoyl-phosphate synthase large subunit: carB (VXM68_08175); carbamoyl-phosphate synthase small subunit: carA (VXM68_19900).
L-Glutamine => Carbamoyl phosphate. 2 ATP + L-Glutamine + HCO3- + H2O <=> 2 ADP + Orthophosphate + L-Glutamate + Carbamoyl phosphate (R00575, EC 6.3.5.5). Catalysed by carbamoyl-phosphate synthase large subunit: carB; carbamoyl-phosphate synthase small subunit: carA.
2-Oxoglutaramate => 2-Oxoglutarate. 2-Oxoglutaramate + H2O <=> 2-Oxoglutarate + Ammonia (R00269, EC 3.5.1.3). Catalysed by omega-amidase: VXM68_02220.
L-Glutamine => D-Glucosamine 6-phosphate. L-Glutamine + D-Fructose 6-phosphate <=> L-Glutamate + D-Glucosamine 6-phosphate (R00768, EC 2.6.1.16). Catalysed by glutamine---fructose-6-phosphate transaminase (isomerizing): glmS (VXM68_17785).
(S)-1-Pyrroline-5-carboxylate <=> L-Glutamate. (S)-1-Pyrroline-5-carboxylate + NAD+ + 2 H2O <=> L-Glutamate + NADH + H+ (R00707, EC 1.2.1.88). Catalysed by 1-pyrroline-5-carboxylate dehydrogenase: pruA (VXM68_07940).
(S)-1-Pyrroline-5-carboxylate <=> L-Glutamate. (S)-1-Pyrroline-5-carboxylate + NADP+ + 2 H2O <=> L-Glutamate + NADPH + H+ (R00708, EC 1.2.1.88). Catalysed by 1-pyrroline-5-carboxylate dehydrogenase: pruA.
2-Oxosuccinamate => Oxaloacetate. 2-Oxosuccinamate + H2O <=> Oxaloacetate + Ammonia (R00348, EC 3.5.1.3). Catalysed by omega-amidase: VXM68_02220.
L-Aspartate <=> Oxaloacetate. L-Aspartate + 2-Oxoglutarate <=> Oxaloacetate + L-Glutamate (R00355, EC 2.6.1.1). Catalysed by aspartate aminotransferase: VXM68_00675.
L-Aspartate => Oxaloacetate. L-Aspartate + H2O + Oxygen <=> Oxaloacetate + Ammonia + Hydrogen peroxide (R00357, EC 1.4.3.16). Catalysed by L-aspartate oxidase: nadB (VXM68_05175).
L-Aspartate => L-Asparagine. ATP + L-Aspartate + Ammonia <=> AMP + Diphosphate + L-Asparagine (R00483, EC 6.3.1.1). Catalysed by aspartate--ammonia ligase: asnA (VXM68_20000).
L-Aspartate <=> L-Asparagine. ATP + L-Aspartate + L-Glutamine + H2O <=> AMP + Diphosphate + L-Asparagine + L-Glutamate (R00578, EC 6.3.5.4). Catalysed by asparagine synthase (glutamine-hydrolysing): asnB (VXM68_01040).
N6-(1,2-Dicarboxyethyl)-AMP => Fumarate. N6-(1,2-Dicarboxyethyl)-AMP <=> Fumarate + AMP (R01083, EC 4.3.2.2). Catalysed by adenylosuccinate lyase: purB (VXM68_01380).
L-Aspartate => N-(L-Arginino)succinate. ATP + L-Citrulline + L-Aspartate <=> AMP + Diphosphate + N-(L-Arginino)succinate (R01954, EC 6.3.4.5). Catalysed by argininosuccinate synthase: argG (VXM68_07980).
N-(L-Arginino)succinate => Fumarate. N-(L-Arginino)succinate <=> Fumarate + L-Arginine (R01086, EC 4.3.2.1). Catalysed by argininosuccinate lyase: argH (VXM68_08070).
